Path2Models BMID000000140426: Pyruvate metabolism
Organism: Bartonella quintana (strain Toulouse)
24 reactions and 25 genes.
The model assigns no subsystems; reactions are grouped by the KEGG pathway of their KEGG reaction, so a group may be only a fragment of its pathway. Arrows are two-way because the pipeline did not curate directions.

- H(+) + (R)-lactate + glutathione ⇌ (R)-S-lactoylglutathionate(1-) + H2O in the intracellular. (R)-S-Lactoylglutathione hydrolase (EC 3.1.2.6), encoded by BQ13520.
- H(+) + malonyl-CoA(5-) + ADP + phosphate ⇌ acetyl-CoA(4-) + ATP + bicarbonate in the intracellular. Acetyl-CoA:carbon-dioxide ligase (ADP-forming) (EC 6.4.1.2), encoded by BQ00320 or BQ06520 or BQ06530 or BQ13250.
- dihydrolipoylprotein + acetyl-CoA(4-) ⇌ CoA + [Dihydrolipoyllysine-residue acetyltransferase] S-acetyldihydrolipoyllysine in the intracellular. acetyl-CoA:enzyme N6-(dihydrolipoyl)lysine S-acetyltransferase (EC 2.3.1.12), encoded by BQ04930 or BQ04910 or BQ04920 or BQ04940 or BQ13400.
- H(+) + [Dihydrolipoyllysine-residue acetyltransferase] S-acetyldihydrolipoyllysine + Thiamine diphosphate ⇌ 2-Hydroxyethyl-ThPP + Enzyme N6-(lipoyl)lysine in the intracellular. R03270 (EC 1.2.4.1), encoded by BQ04910 or BQ04920 or BQ04930 or BQ04940 or BQ13400.
- H(+) + H(+) + pyruvate + Thiamine diphosphate ⇌ CO(2) + 2-Hydroxyethyl-ThPP in the intracellular. pyruvate:thiamin diphosphate acetaldehydetransferase (decarboxylating) (EC 1.2.4.1, 2.2.1.6, 4.1.1.1), encoded by BQ04910 or BQ04920 or BQ04930 or BQ04940 or BQ13400.
- CO(2) + pyruvate + NADPH ⇌ NADP(+) + (S)-malate in the intracellular. (S)-Malate:NADP+ oxidoreductase(oxaloacetate-decarboxylating) (EC 1.1.1.38, 1.1.1.39, 1.1.1.40, 4.1.1.3), encoded by BQ00940 or BQ05320.
- H2O + fumarate(2-) ⇌ (S)-malate in the intracellular. (S)-malate hydro-lyase (fumarate-forming) (EC 4.2.1.2), encoded by BQ10770.
- H(+) + NADH(2-) + oxaloacetate ⇌ NAD(+) + (S)-malate in the intracellular. (S)-malate:NAD+ oxidoreductase (EC 1.1.1.299, 1.1.1.37, 1.1.1.38), encoded by BQ13450.
- NAD(+) + (S)-malate ⇌ NADH(2-) + CO(2) + pyruvate in the intracellular. (S)-malate:NAD+ oxidoreductase (decarboxylating) (EC 1.1.1.38, 1.1.1.39, 1.1.1.40, 4.1.1.3), encoded by BQ00940 or BQ05320.
- H(+) + CO(2) + reduced ferredoxin + acetyl-CoA(4-) ⇌ CoA + oxidized ferredoxin + pyruvate in the intracellular. pyruvate:ferredoxin 2-oxidoreductase (CoA-acetylating) (EC 1.2.7.-, 1.2.7.1), encoded by BQ04910 or BQ04920 or BQ04930 or BQ04940 or BQ13400.
- pyruvate + ATP + phosphate ⇌ H(+) + diphosphate(3-) + AMP + phosphoenolpyruvate in the intracellular. ATP:pyruvate,phosphate phosphotransferase (EC 2.7.9.1), encoded by BQ03760.
- pyruvate + ATP ⇌ H(+) + ADP + phosphoenolpyruvate in the intracellular. ATP:pyruvate 2-O-phosphotransferase (EC 2.7.1.40), encoded by BQ04690.
- H(+) + acetate + ATP ⇌ diphosphate(3-) + acetyl AMP in the intracellular. ATP:acetate adenylyltransferase (EC 6.2.1.1), encoded by BQ12330.
- H(+) + AMP + acetyl-CoA(4-) ⇌ CoA + acetyl AMP in the intracellular. acetyl adenylate:CoA acetyltransferase (EC 6.2.1.1), encoded by BQ12330.
- 2 H(+) + pyruvate + 2 ferrocytochrome c ⇌ (S)-lactate + 2 ferricytochrome c in the intracellular. (S)-Lactate:ferricytochrome-c 2-oxidoreductase (EC 1.1.2.3), encoded by BQ02590.
- H(+) + NADH(2-) + pyruvate ⇌ (S)-lactate + NAD(+) in the intracellular. (S)-Lactate:NAD+ oxidoreductase (EC 1.1.1.27), encoded by BQ02590.
- pyruvate + (S)-malate ⇌ (S)-lactate + oxaloacetate in the intracellular. (S)-Lactate:oxaloacetate oxidoreductase (EC 1.1.99.7), encoded by BQ02590.
- H(+) + oxaloacetate + NADPH ⇌ NADP(+) + (S)-malate in the intracellular. (S)-malate:NADP+ oxidoreductase (EC 1.1.1.299, 1.1.1.82), encoded by BQ13450.
- H2O + NADP(+) + acetaldehyde ⇌ 2 H(+) + acetate + NADPH in the intracellular. Acetaldehyde:NADP+ oxidoreductase (EC 1.2.1.3, 1.2.1.4, 1.2.1.5), encoded by BQ02840.
- H2O + acetaldehyde + NAD(+) ⇌ 2 H(+) + NADH(2-) + acetate in the intracellular. Acetaldehyde:NAD+ oxidoreductase (EC 1.17.1.4, 1.2.1.18, 1.2.1.19, 1.2.1.21, 1.2.1.22, 1.2.1.24, 1.2.1.28, 1.2.1.3, 1.2.1.31, 1.2.1.32, 1.2.1.36, 1.2.1.39, 1.2.1.41, 1.2.1.46, 1.2.1.47, 1.2.1.48, 1.2.1.5, 1.2.1.69, 1.2.1.8, 1.5.1.12), encoded by BQ02840.
- CoA + acetate + ATP ⇌ acetyl-CoA(4-) + ADP + phosphate in the intracellular. Acetate:CoA ligase (ADP-forming) (EC 6.2.1.13), encoded by BQ12330.
- CoA + pyruvate ⇌ acetyl-CoA(4-) + formate in the intracellular. Acetyl-CoA:formate C-acetyltransferase (EC 1.97.1.4, 2.3.1.54), encoded by BQ04910 or BQ04920 or BQ04930 or BQ04940 or BQ13400.
- H(+) + NADH(2-) + Enzyme N6-(lipoyl)lysine ⇌ dihydrolipoylprotein + NAD(+) in the intracellular. enzyme N6-(dihydrolipoyl)lysine:NAD+ oxidoreductase (EC 1.8.1.4), encoded by BQ04940 or BQ13400 or BQ13410 or BQ13420 or BQ04910 or BQ04920 or BQ04930.
- succinate(2-) + Ubiquinone ⇌ Ubiquinol + fumarate(2-) in the intracellular. Succinate:ubiquinone oxidoreductase (EC 1.3.5.1), encoded by BQ12690 or BQ12700 or BQ12710 or BQ12720.